KBase model GCF_000767615.3: genome-scale metabolic model of Pandoraea pnomenusa

The model has 1270 reactions, 1149 metabolites and 1096 genes. Metabolites by compartment: cytosol 1039, extracellular space 110.
The model file names no subsystems; reactions are grouped by the subsystem or pathway that their identifiers have in BiGG, VMH, KEGG or MetaCyc, so a group may be only a fragment of its pathway.

Subsystems (reactions, genes):
- Reactions with no subsystem: 214, 238
- Exchange and demand reactions: 112, 0
- Glycerophospholipid metabolism: 97, 16
- Transport: 61, 79
- Purine metabolism: 58, 51
- Transport, Inner Membrane: 48, 113
- Pyrimidine metabolism: 39, 40
- Arginine and proline metabolism: 29, 38
- Porphyrin and chlorophyll metabolism: 29, 21
- Glycine, serine and threonine metabolism: 27, 37
- Fatty acid biosynthesis: 21, 37
- Glycolysis / Gluconeogenesis: 19, 39
- Glyoxylate and dicarboxylate metabolism: 19, 37
- Fatty acid elongation: 18, 28
- Phenylalanine, tyrosine and tryptophan biosynthesis: 18, 16
- Lipopolysaccharide biosynthesis: 18, 11
- Cysteine and methionine metabolism: 16, 20
- Ubiquinone and other terpenoid-quinone biosynthesis: 16, 21
- Histidine metabolism: 15, 25
- Alanine, aspartate and glutamate metabolism: 15, 28
- Nicotinate and nicotinamide metabolism: 14, 16
- Folate biosynthesis: 13, 9
- Pentose phosphate pathway: 13, 17
- Oxidative Phosphorylation: 12, 43
- Vitamin B6 metabolism: 12, 10
- Valine, leucine and isoleucine degradation: 12, 35
- Terpenoid backbone biosynthesis: 12, 9
- Citrate cycle (TCA cycle): 11, 14
- Pantothenate and CoA biosynthesis: 11, 14
- Inorganic Ion Transport and Metabolism: 10, 20
- Propanoate metabolism: 10, 14
- Phenylalanine metabolism: 10, 20
- Lipopolysaccharide Biosynthesis / Recycling: 10, 0
- Riboflavin metabolism: 9, 7
- Valine, leucine and isoleucine biosynthesis: 9, 13
- Lysine biosynthesis: 9, 6
- Pyruvate metabolism: 9, 16
- Tyrosine metabolism: 8, 6
- Amino sugar and nucleotide sugar metabolism: 8, 9
- Peptidoglycan biosynthesis: 7, 5
- One carbon pool by folate: 7, 6
- Fatty Acid Degradation: 7, 32
- Glutathione metabolism: 6, 16
- Benzoate degradation: 6, 13
- Streptomycin biosynthesis: 6, 7
- beta-Alanine metabolism: 6, 27
- Thiamine metabolism: 6, 7
- Nitrogen metabolism: 5, 6
- Cofactor and Prosthetic Group Biosynthesis: 4, 7
- Transport, extracellular: 4, 4
- Alternate Carbon Metabolism: 4, 7
- Ascorbate and aldarate metabolism: 4, 3
- Tryptophan metabolism: 4, 3
- Lysine degradation: 3, 10
- Carotenoid biosynthesis: 3, 3
- Sulfur metabolism: 3, 4
- Starch and sucrose metabolism: 3, 3
- D-Alanine metabolism: 3, 2
- Fructose and mannose metabolism: 3, 3
- D-Glutamine and D-glutamate metabolism: 3, 3
- Naphthalene degradation: 3, 1
- Biotin metabolism: 3, 4
- Synthesis and degradation of ketone bodies: 3, 8
- Glycerolipid metabolism: 3, 16
- glycerol-3-phosphate to cytochrome bo oxidase electron transfer: 2, 1
- Lipid A-core biosynthesis (E. coli K-12): 2, 2
- Transport, Vacuolar: 2, 3
- Inositol phosphate metabolism: 2, 1
- Methane metabolism: 2, 2
- Carbon fixation in photosynthetic organisms: 2, 2
- Pentose and glucuronate interconversions: 2, 3
- superpathway of chorismate metabolism: 2, 3
- Citric Acid Cycle: 2, 6
- adenosylcobalamin biosynthesis II (aerobic): 2, 2
- Butanoate metabolism: 2, 15
- aerobic respiration I (cytochrome c): 2, 9
- long-chain fatty acid activation: 2, 14
- Cysteine Metabolism: 1, 2
- superpathway of (Kdo)2-lipid A biosynthesis: 1, 1
- (aminomethyl)phosphonate degradation: 1, 1
- Polycyclic aromatic hydrocarbon degradation: 1, 1
- Purine and Pyrimidine Biosynthesis: 1, 3
- Cyanoamino acid metabolism: 1, 5
- Teichoic acid biosynthesis: 1, 1
- superpathway of phospholipid biosynthesis I (bacteria): 1, 2
- Peptidoglycan Metabolism: 1, 1
- superoxide radicals degradation: 1, 2
- choline-O-sulfate degradation: 1, 1
- Galactose metabolism: 1, 3
- Taurine and hypotaurine metabolism: 1, 1
- Dioxin degradation: 1, 1
- Oxidoreduction of electron transfer metabolites: 1, 15
- rubber biosynthesis: 1, 1
- Alanine and Aspartate Metabolism: 1, 6
- Lipids: 1, 3
- ATP biosynthesis: 1, 7
- ophiobolin F biosynthesis: 1, 1
- enterobacterial common antigen biosynthesis: 1, 1
- Quinone Biosynthesis: 1, 1
- Selenocompound metabolism: 1, 1
- pyruvate fermentation to hexanol (engineered): 1, 3
- Phosphonate and phosphinate metabolism: 1, 2
- Valine, leucine, and isoleucine metabolism: 1, 9
- Carbon fixation pathways in prokaryotes: 1, 6
- superpathway of cytosolic glycolysis (plants), pyruvate dehydrogenase and TCA cycle: 1, 3
- Carbohydrates and related molecules: 1, 1
- trehalose biosynthesis I: 1, 1
- Nucleotide Metabolism: 1, 1
- superpathway of histidine, purine, and pyrimidine biosynthesis: 1, 3
- Transport, Outer Membrane Porin: 1, 2
- Respiration: 1, 2
- Alternate Carbon: 1, 1
- superpathway of purine nucleotides de novo biosynthesis II: 1, 1
- pentose phosphate pathway (oxidative branch) I: 1, 1
- beta-alanine biosynthesis II: 1, 1
- Fatty acid activation: 1, 14
- Threonine and Lysine Metabolism: 1, 0
- L-leucine degradation I: 1, 0
- L-lysine biosynthesis I: 1, 0
- L-isoleucine degradation I: 1, 0
- Fatty acid synthesis: 1, 0

Biomass reaction GramNegativeBiomass auto biomass: 35.5403 H2O + 40.1102 ATP + 0.00309647 NAD + 0.00309647 NADP + 0.00309647 CoA + 0.00309647 FAD + 0.00309647 Pyridoxal phosphate + 0.00309647 S-Adenosyl-L-methionine + 0.219088 L-Glutamate + 0.00309647 Heme + 0.00309647 Mn2+ + 0.50987 Glycine + 0.00309647 Zn2+ + 0.427934 L-Alanine + 0.135407 GTP + 0.285438 L-Lysine + 0.200831 L-Aspartate + 0.00309647 GSH + 0.00309647 Sulfate + 0.246697 L-Arginine + 0.0841036 CTP + 0.219088 L-Glutamine + 0.179456 L-Serine + 0.00309647 TPP + 0.00309647 Cu2+ + 0.127801 L-Methionine + 0.0908319 UTP + 0.00309647 Ca2+ + 0.0472019 L-Tryptophan + 0.154519 L-Phenylalanine + 0.120677 L-Tyrosine + 0.0761465 L-Cysteine + 0.00309647 Tetrahydrofolate + 0.00309647 Cl- + 0.375389 L-Leucine + 0.0112448 dATP + 0.00309647 Putrescine + 0.0792636 L-Histidine + 0.184355 L-Proline + 0.200831 L-Asparagine + 0.00309647 Co2+ + 0.352233 L-Valine + 0.211073 L-Threonine + 0.00309647 Calomide + 0.00309647 10-Formyltetrahydrofolate + 0.00309647 K+ + 0.00309647 Riboflavin + 0.0207916 dGTP + 0.00309647 Mg + 0.00309647 Spermidine + 0.241799 L-Isoleucine + 0.00309647 5-Methyltetrahydrofolate + 0.0207916 dCTP + 0.0112448 TTP + 0.00309647 Siroheme + 0.0250106 Bactoprenyl diphosphate + 0.00309647 Fe2+ + 0.00309647 fe3 + 0.00309647 ACP + 0.00309647 2-Demethylmenaquinone 8 + 0.0250106 core oligosaccharide lipid A + 0.00309647 Menaquinone 8 + 0.010648 phosphatidylethanolamine dioctadecanoyl + 0.010648 Phosphatidylglycerol dioctadecanoyl + 0.00309647 Ubiquinone-8 + 0.0250106 Peptidoglycan polymer (n subunits) + 0.010648 Diisoheptadecanoylphosphatidylethanolamine + 0.010648 Dianteisoheptadecanoylphosphatidylethanolamine + 0.010648 Diisoheptadecanoylphosphatidylglycerol + 0.010648 Dianteisoheptadecanoylphosphatidylglycerol + 0.010648 Stearoylcardiolipin (B. subtilis) + 0.010648 Isoheptadecanoylcardiolipin (B. subtilis) + 0.010648 Anteisoheptadecanoylcardiolipin (B. subtilis) + Protein biosynthesis + DNA replication + RNA transcription => 40 ADP + 39.9969 Phosphate + 0.484591 PPi + 40 H+ + 0.00309647 Dimethylbenzimidazole + 0.00309647 Cobinamide + Biomass + 0.00309647 apo-ACP + 0.0250106 Peptidoglycan polymer (n-1 subunits)